One subsystem of EMBL GEMs Lactobacillus delbrueckii subsp bulgaricus ATCC 11842 JCM 1002, a genome-scale metabolic model of Lactobacillus delbrueckii subsp bulgaricus ATCC 11842 JCM 1002: 3 reactions and 3 genes.
The model file names no subsystems; reactions are grouped by the subsystem or pathway that their identifiers have in BiGG, VMH, KEGG or MetaCyc, so a group may be only a fragment of its pathway.

- H2O + Diphosphate => H+ + 2 Phosphate in the cytosol. Inorganic diphosphatase (EC 3.6.1.1), encoded by WP_003620120.1 or WP_011543687.1.
- H2O + Inorganic triphosphate => H+ + Phosphate + Diphosphate in the cytosol. Inorganic triphosphatase (EC 3.6.1.25), encoded by WP_011543687.1.
- CO2 + H2O + Phosphoenolpyruvate => H+ + Oxaloacetate + Phosphate in the cytosol. Phosphoenolpyruvate carboxylase (EC 4.1.1.31), encoded by WP_011543681.1.

Genes: WP_003620120.1, WP_011543687.1, WP_011543681.1

Subsystem: Anaplerotic Reactions